One subsystem of Path2Models BMID000000141032, a genome-scale metabolic model of Ralstonia solanacearum (strain GMI1000): 13 reactions and 23 genes.
The model assigns no subsystems; reactions are grouped by the KEGG pathway of their KEGG reaction, so a group may be only a fragment of its pathway. Arrows are two-way because the pipeline did not curate directions.

reaction | equation | compartment | EC | gene rule | PMID
S-adenosylmethioninamine:spermidine 3-aminopropyltransferase | H(+) + 5'-S-methyl-5'-thioadenosine + spermine(4+) <=> spermidine(3+) + S-adenosylmethioninaminium | intracellular | 2.5.1.16, 2.5.1.22 | RS05370 or RSp1306 or RSp1337 | -
Propanoyl-CoA:(acceptor) 2,3-oxidoreductase | H(+) + propionyl-CoA(4-) + FAD <=> H(+) + FADH2 + acryloyl-CoA(4-) | intracellular | 1.3.8.7, 1.3.99.3 | RS02011 or RSc2020 | -
3-Hydroxypropionyl-CoA hydro-lyase | H2O + acryloyl-CoA(4-) <=> 3-hydroxypropanoyl-CoA(4-) | intracellular | 4.2.1.116, 4.2.1.17 | RS01778 or RSc0304 or RSc2872 | -
R03158 | H(+) + CoA + 3-hydroxypropanoate <=> 3-hydroxypropanoyl-CoA(4-) + H2O | intracellular | 3.1.2.4 | - | -
(R)-Pantoate:beta-alanine ligase (AMP-forming) | H(+) + diphosphate(3-) + AMP + (R)-pantothenate <=> beta-alanine zwitterion + ATP + (R)-pantoate | intracellular | 6.3.2.1 | RSc2387 or MetaCyc_GCVU_2428_MONOMER | -
L-Alanine:3-oxopropanoate aminotransferase | 3-oxopropanoate + L-alanine zwitterion <=> beta-alanine zwitterion + pyruvate | intracellular | 2.6.1.18 | RS02393 or RSc0029 or MetaCyc_GCVU_4565_MONOMER | -
beta-alanine:2-oxoglutarate aminotransferase | 3-oxopropanoate + L-glutamate <=> beta-alanine zwitterion + 2-oxoglutarate | intracellular | 2.6.1.19, 2.6.1.55 | RSc0029 or RS02393 or MetaCyc_GCVU_29_MONOMER | -
L-aspartate 1-carboxy-lyase (beta-alanine-forming) | H(+) + L-aspartate(1-) <=> CO(2) + beta-alanine zwitterion | intracellular | 4.1.1.11, 4.1.1.15 | RSc2731 or MetaCyc_GCVU_2773_MONOMER | -
3-aminopropanal:NAD+ oxidoreductase | H2O + 3-ammoniopropanal + NAD(+) <=> 2 H(+) + NADH(2-) + beta-alanine zwitterion | intracellular | 1.2.1.-, 1.2.1.19, 1.2.1.3, 1.2.1.5, 1.2.1.8 | RS02148 or RSc0161 or RSc2350 or RSc3128 | -
4-aminobutanal:NAD+ 1-oxidoreductase | H2O + 4-ammoniobutanal + NAD(+) <=> 2 H(+) + NADH(2-) + 4-aminobutanoate | intracellular | 1.2.1.-, 1.2.1.19, 1.2.1.3 | RS02148 or RSc0161 or RSc2350 or RSc3128 | -
3-Oxopropanoate:NAD+ oxidoreductase (decarboxylating, CoA-acetylating) | CoA + 3-oxopropanoate + NAD(+) <=> NADH(2-) + CO(2) + acetyl-CoA(4-) | intracellular | 1.2.1.-, 1.2.1.18, 1.2.1.27 | RS02392 or RSc2536 or RSp0650 | -
3-Oxopropanoate:NADP+ oxidoreductase (decarboxylating, CoA-acetylating) | CO(2) + acetyl-CoA(4-) + NADPH <=> CoA + 3-oxopropanoate + NADP(+) | intracellular | 1.2.1.-, 1.2.1.18 | RS02392 or RSc2536 or RSp0650 | -
3-hydroxypropanoate:NAD+ oxidoreductase | H(+) + NADH(2-) + 3-oxopropanoate <=> NAD(+) + 3-hydroxypropanoate | intracellular | 1.1.1.59 | - | -

Genes: RS02148, RSc0161, RSc2350, RSc3128, RS05370, RSp1306, RSp1337, RS02011, RSc2020, RS01778, RSc0304, RSc2872, RS02392, RSc2536, RSp0650, RS02393, RSc0029, MetaCyc_GCVU_4565_MONOMER, MetaCyc_GCVU_29_MONOMER, RSc2387, MetaCyc_GCVU_2428_MONOMER, RSc2731, MetaCyc_GCVU_2773_MONOMER

Subsystem: beta-Alanine metabolism